AGORA2 Capnocytophaga sp oral taxon 338 str F0234: Heme synthesis
Organism: Capnocytophaga sp oral taxon 338 str F0234
6 reactions and 5 genes.

1. Ferrochelatase, Cytosol
   Fe2+ + Protoporphyrin => 2 proton + Protoheme  (cytosol)
   Genes: HMPREF9071_RS03140

2. glutamate-1-semialdehyde aminotransferase, EC 5.4.3.8
   L-Glutamate 1-semialdehyde <=> 5-Amino-4-oxopentanoate  (cytosol)
   Genes: HMPREF9071_RS02070

3. Porphobilinogen Synthase, EC 4.2.1.24
   2 5-Amino-4-oxopentanoate => 2 Water + proton + Porphobilinogen  (cytosol)
   Genes: HMPREF9071_RS03205

4. Hydroxymethylbilane Synthase, EC 2.5.1.61, 4.3.1.8
   Water + 4 Porphobilinogen => Hydroxymethylbilane + 4 Ammonium  (cytosol)
   Genes: HMPREF9071_RS07955

5. Uroporphyrinogen Decarboxylase (Uroporphyrinogen Iii), EC 4.1.1.37
   4 proton + Uroporphyrinogen III => 4 Carbon dioxide + Coproporphyrinogen III  (cytosol)
   Genes: HMPREF9071_RS03225

6. uroporphyrinogen decarboxylase (uroporphyrinogen I), EC 4.1.1.37
   UroporphyrinogenI + 4 proton => 4 Carbon dioxide + Coproporphyrinogen I  (cytosol)
   Genes: HMPREF9071_RS03225